Pyruvate metabolism - Neisseria meningitidis 510612 (serogroup A)
KEGG pathway nmx00620
Organism: Neisseria meningitidis 510612 (serogroup A) (Prokaryotes > Bacteria > Betaproteobacteria > Neisseria)
Derived from the reference map by orthology, which does not show that the pathway is active here.
Only part of this genome's gene assignments is listed here.
Class: Metabolism > Carbohydrate metabolism

Pyruvate oxidation, pyruvate => acetyl-CoA (module M00307, complete in this genome):
1) Pyruvate + Thiamin diphosphate => 2-(alpha-Hydroxyethyl)thiamine diphosphate. Pyruvate + Thiamin diphosphate <=> 2-(alpha-Hydroxyethyl)thiamine diphosphate + CO2 (R00014, EC 1.2.4.1). Catalysed by pyruvate dehydrogenase E1 component: aceE (NMA510612_1721).
2) 2-(alpha-Hydroxyethyl)thiamine diphosphate + Enzyme N6-(lipoyl)lysine <=> [Dihydrolipoyllysine-residue acetyltransferase] S-acetyldihydrolipoyllysine + Thiamin diphosphate (R03270, EC 1.2.4.1). Catalysed by pyruvate dehydrogenase E1 component: aceE.
3) [Dihydrolipoyllysine-residue acetyltransferase] S-acetyldihydrolipoyllysine <=> Acetyl-CoA + Enzyme N6-(dihydrolipoyl)lysine. Acetyl-CoA + Enzyme N6-(dihydrolipoyl)lysine <=> CoA + [Dihydrolipoyllysine-residue acetyltransferase] S-acetyldihydrolipoyllysine (R02569, EC 2.3.1.12). Catalysed by pyruvate dehydrogenase E2 component (dihydrolipoyllysine-residue acetyltransferase): aceF (NMA510612_1722).
  Alternative to steps 1-3: Pyruvate => Acetyl-CoA. Pyruvate + CoA + NAD+ <=> Acetyl-CoA + CO2 + NADH + H+ (R00209, EC 1.2.1.104). Catalysed by pyruvate dehydrogenase E1 component: aceE; dihydrolipoyl dehydrogenase: lpdA2 (NMA510612_1276), lpdA1 (NMA510612_1287), lpdA (NMA510612_1723); pyruvate dehydrogenase E2 component (dihydrolipoyllysine-residue acetyltransferase): aceF.
4) Enzyme N6-(dihydrolipoyl)lysine <=> Enzyme N6-(lipoyl)lysine. Enzyme N6-(dihydrolipoyl)lysine + NAD+ <=> Enzyme N6-(lipoyl)lysine + NADH + H+ (R07618, EC 1.8.1.4). Catalysed by dihydrolipoyl dehydrogenase: lpdA2, lpdA1, lpdA.

Phosphate acetyltransferase-acetate kinase pathway, acetyl-CoA => acetate (module M00579, complete in this genome):
1) Acetyl-CoA <=> Acetyl phosphate. Acetyl-CoA + Orthophosphate <=> CoA + Acetyl phosphate (R00230, EC 2.3.1.8). Catalysed by phosphate acetyltransferase: NMA510612_0942.
2) Acetyl phosphate <=> Acetate. ATP + Acetate <=> ADP + Acetyl phosphate (R00315, EC 2.7.2.1). Catalysed by acetate kinase: ackA1 (NMA510612_1933), ackA2 (NMA510612_2311).

C4-dicarboxylic acid cycle, NADP - malic enzyme type (module M00172, partly present):
1) Phosphoenolpyruvate => Oxaloacetate. Orthophosphate + Oxaloacetate <=> H2O + Phosphoenolpyruvate + CO2 (R00345, EC 4.1.1.31). Catalysed by phosphoenolpyruvate carboxylase: ppc (NMA510612_0397).
2) Oxaloacetate <=> (S)-Malate. Reaction R00343.
3) (S)-Malate <=> Pyruvate + CO2. (S)-Malate + NADP+ <=> Pyruvate + CO2 + NADPH + H+ (R00216, EC 1.1.1.40). Catalysed by malate dehydrogenase (oxaloacetate-decarboxylating)(NADP+): maeA (NMA510612_0974).
4) Pyruvate <=> Phosphoenolpyruvate. Reaction R00206.

Further reactions:
  Pyruvate <=> Phosphoenolpyruvate. ATP + Pyruvate + H2O <=> AMP + Phosphoenolpyruvate + Orthophosphate (R00199, EC 2.7.9.2). Catalysed by pyruvate, water dikinase: ppsA (NMA510612_0925).
  Phosphoenolpyruvate => Pyruvate. ATP + Pyruvate <=> ADP + Phosphoenolpyruvate (R00200, EC 2.7.1.40). Catalysed by pyruvate kinase: pykA (NMA510612_0188).
  Acetyl-CoA => Malonyl-CoA. ATP + Acetyl-CoA + HCO3- <=> ADP + Orthophosphate + Malonyl-CoA (R00742, EC 6.4.1.2). Catalysed by acetyl-CoA carboxylase, biotin carboxylase subunit: accC (NMA510612_0658); acetyl-CoA carboxylase carboxyl transferase subunit alpha: accA (NMA510612_1500); acetyl-CoA carboxylase carboxyl transferase subunit beta: accD (NMA510612_0986); acetyl-CoA carboxylase biotin carboxyl carrier protein: accB (NMA510612_0659).
  Acetyl-CoA => alpha-Isopropylmalate. alpha-Isopropylmalate + CoA <=> Acetyl-CoA + 3-Methyl-2-oxobutanoic acid + H2O (R01213, EC 2.3.3.13). Catalysed by 2-isopropylmalate synthase: leuA (NMA510612_1413).
  Pyruvate <=> (R)-Lactate. (R)-Lactate + Quinone <=> Pyruvate + Hydroquinone (R11591, EC 1.1.5.12). Catalysed by D-lactate dehydrogenase (quinone): dld (NMA510612_1345).
  (R)-Lactate <=> Pyruvate. (R)-Lactate + NAD+ <=> Pyruvate + NADH + H+ (R00704, EC 1.1.1.28). Catalysed by D-lactate dehydrogenase (quinone): dld; D-lactate dehydrogenase: ldhA (NMA510612_2189).
  Phosphoenolpyruvate => Pyruvate. Nucleoside triphosphate + Pyruvate <=> NDP + Phosphoenolpyruvate (R02320, EC 2.7.1.40). Catalysed by pyruvate kinase: pykA.
  (S)-Malate <=> Fumarate. (S)-Malate <=> Fumarate + H2O (R01082, EC 4.2.1.2). Catalysed by fumarate hydratase, class I: fumA (NMA510612_2037); fumarate hydratase, class II: fumC (NMA510612_1864).
  (S)-Malate <=> Oxaloacetate. (S)-Malate + FAD <=> Oxaloacetate + FADH2 (R01257, EC 1.1.5.4). Catalysed by malate dehydrogenase (quinone): mqo (NMA510612_0351).
  (S)-Lactate => Pyruvate. (S)-Lactate + 2 Ferricytochrome c <=> Pyruvate + 2 Ferrocytochrome c + 2 H+ (R00196, EC 1.1.2.3). Catalysed by L-lactate dehydrogenase (cytochrome): lldA (NMA510612_1767).
  Ethanol <=> Acetaldehyde. Ethanol + NAD+ <=> Acetaldehyde + NADH + H+ (R00754, EC 1.1.1.1). Catalysed by S-(hydroxymethyl)glutathione dehydrogenase / alcohol dehydrogenase: adhC (NMA510612_1678); alcohol dehydrogenase, propanol-preferring: adhA (NMA510612_0818).
  Methylglyoxal => Pyruvate. Methylglyoxal + NAD+ + H2O <=> Pyruvate + NADH + H+ (R00203, EC 1.2.1.22). Catalysed by lactaldehyde dehydrogenase / glycolaldehyde dehydrogenase: aldA (NMA510612_0526).
  (S)-Lactaldehyde => (S)-Lactate. (S)-Lactaldehyde + NAD+ + H2O <=> (S)-Lactate + NADH + H+ (R01446, EC 1.2.1.22). Catalysed by lactaldehyde dehydrogenase / glycolaldehyde dehydrogenase: aldA.
  (R)-S-Lactoylglutathione <=> Methylglyoxal. (R)-S-Lactoylglutathione <=> Glutathione + Methylglyoxal (R02530, EC 4.4.1.5). Catalysed by lactoylglutathione lyase: gloA (NMA510612_2434).

Modules complete in this genome:
  Phosphate acetyltransferase-acetate kinase pathway, acetyl-CoA => acetate (M00579)
  Pyruvate oxidation, pyruvate => acetyl-CoA (M00307)
